One subsystem of kegg_model (ArnaudBelcour/kegg2bipartitegraph), a genome-scale metabolic model of an organism or community that the file does not name: 6 reactions and 9 genes.

1. ATP:alpha-D-glucose-1-phosphate adenylyltransferase
   ATP + D-Glucose 1-phosphate => Diphosphate + ADP-glucose  (cytosol)
   Genes: K00975

2. ADP-glucose:1,4-alpha-D-glucan 4-alpha-D-glucosyltransferase
   ADP-glucose + Amylose => ADP + Amylose  (cytosol)
   Genes: K00703 or K13679 or K20812

3. 1,4-alpha-D-glucan:1,4-alpha-D-glucan 6-alpha-D-(1,4-alpha-D-glucano)-transferase
   Amylose => Starch  (cytosol)
   Genes: K00700 or K16149

4. R11261
   Starch + H2O => Maltodextrin  (cytosol)
   Genes: K01214

5. maltodextrin 1-alpha-D-glucosylmutase
   Maltodextrin => 1-alpha-D-[(1->4)-alpha-D-Glucosyl](n-1)-alpha-D-glucopyranoside  (cytosol)
   Genes: K06044

6. 4-alpha-D-[(1->4)-alpha-D-glucano]trehalose glucanohydrolase (trehalose-producing)
   1-alpha-D-[(1->4)-alpha-D-Glucosyl](n-1)-alpha-D-glucopyranoside + H2O => alpha,alpha-Trehalose + Maltodextrin  (cytosol)
   Genes: K01236

Genes: K00700, K16149, K00703, K13679, K20812, K01236, K06044, K01214, K00975

Subsystem: Trehalose biosynthesis, D-glucose-1P => trehalose